Pathway: Arginine and proline metabolism - Blochmannia endosymbiont of Polyrhachis (Hedomyrma) turneri 675
KEGG pathway bed00330
Organism: Blochmannia endosymbiont of Polyrhachis (Hedomyrma) turneri 675 (Prokaryotes > Bacteria > Enterobacteria > Blochmanniella)
Projected from a reference pathway through KEGG orthologs, so not all of it need apply to this organism.
Class: Metabolism > Amino acid metabolism

Reactions
Agmatine => Putrescine. Agmatine + H2O <=> Putrescine + Urea (R01157, EC 3.5.3.11). Catalysed by agmatinase: speB (BTURN675_243).
Putrescine => N-Acetylputrescine. Acetyl-CoA + Putrescine <=> CoA + N-Acetylputrescine (R01154, EC 2.3.1.57). Catalysed by diamine N-acetyltransferase: speG (BTURN675_548).
L-erythro-4-Hydroxyglutamate => (4R)-4-Hydroxy-2-oxoglutarate. L-erythro-4-Hydroxyglutamate + 2-Oxoglutarate <=> (4R)-4-Hydroxy-2-oxoglutarate + L-Glutamate (R05052, EC 2.6.1.1). Catalysed by aspartate aminotransferase: aspC (BTURN675_412).
